One subsystem of Model Exported from COBRA Toolbox (emilpaulitz/PCM), a genome-scale metabolic model of Arabidopsis thaliana: 3 reactions and 9 genes.

1. S-adenosyl-L-homocysteine hydrolase, EC 3.13.2.1
   H2O, water + Adenosylhomocysteine -> Homocysteine + Adenosine  (chloroplast)
   Genes: Potri.001G320500 or Potri.017G059400
   Note: Evidence and GPR from Uniprot or BRENDA

2. 5-Methyltetrahydropteroyltri-L-glutamate:L-homocysteine S-methyltransferase, EC 2.1.1.14
   Homocysteine + 5-Methyltetrahydropteroyltri-L-glutamate -> L-Methionine + Tetrahydropteroyltri-L-glutamate  (chloroplast)
   Genes: LOC113276008 or lcl_NC_039366.1_prot_XP_026413033.1_3615 or lcl_NC_039366.1_prot_XP_026413034.1_3616 or lcl_NC_039368.1_prot_XP_026424196.1_1424 or lcl_NC_039368.1_prot_XP_026424197.1_1425

3. ATP:L-methionine S-adenosyltransferase, EC 2.5.1.6
   H2O, water + Adenosine 5-triphosphate + L-Methionine -> Orthophosphate + Diphosphate, Pyrophosphate + S-Adenosylmethionine  (chloroplast)
   Genes: GRMZM2G120302_T02.CDS or GRMZM2G120302_T01.CDS
   Note: Evidence and GPR from Uniprot or BRENDA

Subsystem: MetaCyc:S-adenosyl-L-methionine salvage II